Nitrogen metabolism in an organism or community that the file does not name
Subsystem of W298_S161.asm1 (Gibbons-Lab/2023_cdiff_venturelli), a genome-scale metabolic model of an organism or community that the file does not name. It holds 4 reactions and 4 genes.
The model file names no subsystems; reactions are grouped by the subsystem or pathway that their identifiers have in BiGG, VMH, KEGG or MetaCyc, so a group may be only a fragment of its pathway.

reaction | equation | compartment | EC | gene rule | PMID
NHFRBO: NADH:flavorubredoxin oxidoreductase | H+ + NADH + 2 Nitric oxide → H2O + Nitrous oxide + NAD+ | cytosol | 1.7.1.14 | W298_S161_k141_9_164 | -
NITR: Nitrate reductase (NADH) | H+ + NADH + Nitrate → H2O + NAD+ + Nitrite | cytosol | 1.7.1.1, 1.7.1.2 | W298_S161_k141_128_105 | -
UREASE: Urea carboxylase | ATP + Bicarbonate + Urea ⇌ ADP + Allophanate + H+ + Phosphate | cytosol | 6.3.4.6 | W298_S161_k141_119_115 | -
ALPHNH: Allophanate hydrolase | Allophanate + H2O + 3 H+ → 2 CO2 + 2 Ammonium | cytosol | 3.5.1.54 | W298_S161_k141_119_115 and W298_S161_k141_119_116 | -

Genes: W298_S161_k141_119_115, W298_S161_k141_119_116, W298_S161_k141_9_164, W298_S161_k141_128_105